SRR9274988.asm1 (Gibbons-Lab/2021_microbiome_course_data): genome-scale metabolic model of an organism or community that the file does not name
File SRR9274988.asm1.xml.gz in the GitHub repository Gibbons-Lab/2021_microbiome_course_data.
Description: This model was built with CarveMe version 1.5.1

The model has 2275 reactions, 1461 metabolites and 554 genes. Metabolites by compartment: cytosol 1007, extracellular space 233, periplasm 221.
The model file names no subsystems; reactions are grouped by the subsystem or pathway that their identifiers have in BiGG, VMH, KEGG or MetaCyc, so a group may be only a fragment of its pathway.

Subsystems (reactions, genes):
- Exchange and demand reactions: 232, 0
- Transport, Inner Membrane: 206, 97
- Transport: 169, 110
- Alternate Carbon Metabolism: 110, 77
- Cofactor and Prosthetic Group Biosynthesis: 103, 70
- Glycerophospholipid metabolism: 95, 10
- Nucleotide Salvage Pathway: 81, 44
- Transport, Outer Membrane Porin: 78, 1
- PHAs Metabolism: 73, 1
- Fatty Acid Metabolism: 65, 12
- Cell Envelope Biosynthesis: 48, 23
- Reactions with no subsystem: 47, 29
- Inorganic Ion Transport and Metabolism: 45, 38
- Transport, extracellular: 42, 28
- Amino Acid Metabolism: 40, 24
- Membrane Lipid Metabolism: 34, 4
- Arginine and proline metabolism: 32, 20
- Cholesterol degradation: 29, 2
- Methionine Metabolism: 29, 20
- Purine and Pyrimidine Biosynthesis: 28, 32
- Glycolysis / Gluconeogenesis: 23, 24
- Murein Recycling: 22, 10
- Tyrosine, Tryptophan, and Phenylalanine Metabolism: 22, 24
- Valine, leucine, and isoleucine metabolism: 20, 16
- Transport, Outer Membrane: 19, 0
- Histidine metabolism: 18, 13
- Amino acids and related molecules: 17, 10
- Cofactor and Prosthetic Group Metabolism: 17, 15
- Nucleotide Metabolism: 16, 15
- Threonine and Lysine Metabolism: 16, 21
- Pentose phosphate pathway: 14, 12
- Cysteine Metabolism: 13, 12
- Pyruvate metabolism: 13, 15
- Citric Acid Cycle: 13, 16
- Oxidative Phosphorylation: 13, 18
- Starch and sucrose metabolism: 13, 11
- Folate Metabolism: 13, 13
- Butanoate metabolism: 12, 8
- ATP-driven transport: 12, 15
- Purine metabolism: 11, 9
- Glycine and Serine Metabolism: 10, 15
- Carbohydrates and related molecules: 10, 6
- Xenobiotic tolerance: 10, 1
- Glycine, serine and threonine metabolism: 9, 8
- Alternate Carbon and Nitrogen source, Amines and Polyamines Metabolism: 9, 1
- Polyprenyl Metabolism: 8, 3
- Metabolite Repair: 8, 1
- Nucleotides and nucleic acids: 8, 3
- Alanine and Aspartate Metabolism: 7, 12
- Secondary transporters: 7, 4
- Fatty acid activation: 7, 6
- Lipid Metabolism: 7, 3
- Glutamate metabolism: 7, 12
- Transport, ABC system: 6, 9
- Fructose and mannose metabolism: 6, 5
- Pentose and glucuronate interconversions: 6, 3
- Nitrogen metabolism: 6, 3
- Pyrimidine metabolism: 6, 5
- Iron uptake and metabolism: 6, 3
- Transport of unknown mechanism: 5, 0
- Redox Metabolism: 5, 5
- Aromatic Compound degradation: 5, 2
- Pyrimidine catabolism: 5, 4
- Folate biosynthesis: 5, 3
- Carbohydrate Metabolism: 5, 2
- Valine, leucine and isoleucine degradation: 5, 4
- Murein Biosynthesis: 5, 4
- Thiamine metabolism: 4, 2
- Methylglyoxal Metabolism: 4, 7
- Transport, solvent extrusion: 4, 2
- Glyoxylate and dicarboxylate metabolism: 4, 4
- Glyoxylate Metabolism: 4, 3
- Sterol Biosynthesis: 4, 1
- Fatty acid synthesis: 4, 1
- Mannan Metabolism: 4, 1
- Xylan Metabolism: 4, 1
- Vitamins and Cofactor Biosynthesis: 4, 1
- Anaplerotic Reactions: 4, 5
- Central Metabolism: 3, 3
- Alanine, aspartate and glutamate metabolism: 3, 2
- Lysine metabolism: 3, 4
- Amino acid metabolism: Valine, Leucine and Isoleucine biosynthesis: 3, 3
- Lysine biosynthesis: 3, 3
- Nucleotides: 3, 1
- Purine metabolism (De novo): 3, 4
- Tryptophan metabolism: 3, 5
- Nicotinate and nicotinamide metabolism: 3, 2
- NAD Metabolism: 3, 2
- Lipids: 3, 1
- Fatty Acid Degradation: 3, 7
- Energy Production and Conversion: 3, 1
- Phosphate and sulfur: 3, 0
- PEP-dependent transporter: 3, 2
- Galactose metabolism: 3, 2
- Cell Wall/Membrane/Envelope Metabolism: 3, 2
- Ubiquinone and other terpenoid-quinone biosynthesis: 2, 0
- Riboflavin metabolism: 2, 2
- Selenoamino acid metabolism: 2, 2
- Stickland Reaction: 2, 2
- Glycerolipid metabolism: 2, 6
- Lysine degradation: 2, 0
- Other Amino Acid Metabolism: 2, 4
- Membrane bioenergetics: 2, 1
- One carbon pool by folate: 2, 1
- Alternate Carbon, Ascorbate and Aldarate Metabolism: 2, 1
- Cholesterol metabolism: 2, 2
- Glucan Metabolism: 2, 1
- Calvin cycle/Pentose phosphate pathway: 2, 1
- Terpenoid backbone biosynthesis: 2, 1
- Inositol phosphate metabolism: 2, 1
- Propanoate metabolism: 2, 2
- Mannitol Metabolism: 2, 1
- Sulfur metabolism: 2, 0
- Channel-type facilitator: 2, 1
- Biomass and maintenance functions: 2, 1
- TCA cycle: 2, 3
- Gluconeogenesis: 2, 1
- Phosphonate and phosphate metabolism: 2, 1
- Inorganic polyphosphates metabolism: 2, 1
- Vitamin B6 metabolism: 2, 1
- Aminosugar metabolism: 2, 2
- 1 2 Propanediol Catabolism: 1, 0
- Aromatic Compounds Degradation, B Ketoadipate pathway: 1, 0
- Benzoate degradation: 1, 0
- Urea cycle and metabolism of amino groups: 1, 1
- Aromatic Acid Breakdown: 1, 1
- Aminosugars metabolism: 1, 1
- Alternate Carbon, Butanediol Metabolism: 1, 1
- Pyruvate Met: 1, 1
- aminophosphonate metabolism: 1, 0
- Coenzymes and prosthetic groups: 1, 1
- Amino acid metabolism: Cysteine and Methionine metabolism: 1, 1
- IMP Biosynthesis: 1, 2
- Phenylalanine, tyrosine and tryptophan biosynthesis: 1, 2
- beta-Alanine metabolism: 1, 1
- Cofactor and Prosthetic Group Biosynthesis, Pantothenate and CoA Biosynthesis: 1, 1
- Alternate Carbon and Nitrogen source, Dipeptide Metabolism: 1, 1
- Cell Envelope Biosynthesis, Cellulose Metabolism: 1, 1
- Other function: 1, 1
- Carbon metabolism: 1, 0
- Alternate Carbon and Nitrogen source, Ectoine Metabolism: 1, 1
- Methionine Salvage: 1, 0
- Glutathione metabolism: 1, 1
- Phenylacetyl-CoA pathway: 1, 1
- Sulfite metabolism: 1, 0
- Aromatic Compounds Degradation, Toluene Pathway: 1, 0
- Citrate cycle (TCA cycle): 1, 1
- Fatty acid elongation: 1, 1
- L-alpha-aminoadipic acid (L-AAA) biosynthesis: 1, 0
- Laminarine Metabolism: 1, 1
- Alternate Carbon: 1, 1
- Cysteine and methionine metabolism: 1, 0
- Other: 1, 0
- Nitrite metabolism: 1, 1
- ORN transport: 1, 1
- Phenylalanine metabolism: 1, 0
- Pyruvate metabolism/TCA Reactions: 1, 1
- Translation: 1, 2
- Raffinose Metabolism: 1, 1
- Alternate Carbon source: 1, 1
- Oxidoreduction of electron transfer metabolites: 1, 1
- Thiamin Biosynthesis: 1, 1
- Peptidoglycan Metabolism: 1, 1

Biomass reaction Biomass reaction: 0.000223 10-Formyltetrahydrofolate + 0.513689 L-Alanine + 0.000223 S-Adenosyl-L-methionine + 0.295792 L-Arginine + 0.241055 L-Asparagine + 0.241055 L-Aspartate + 54.1248 ATP + 0.005205 Calcium + 0.005205 Chloride + 0.000576 Coenzyme A + 0.0001 Co2+ + 0.133508 CTP + 0.000709 Copper + 0.09158 L-Cysteine + 0.026166 DATP + 0.027017 DCTP + 0.027017 DGTP + 0.026166 DTTP + 0.000223 Flavin adenine dinucleotide oxidized + 0.006715 Fe2+ + 0.007808 Iron (Fe3+) + 0.26316 L-Glutamine + 0.26316 L-Glutamate + 0.612638 Glycine + 0.215096 GTP + 48.6015 H2O + 0.094738 L-Histidine + 0.290529 L-Isoleucine + 0.195193 Potassium + 0.450531 L-Leucine + 0.343161 L-Lysine + 0.153686 L-Methionine + 0.008675 Magnesium + 0.000223 5,10-Methylenetetrahydrofolate + 0.000691 Manganese + 0.0001 Menaquinol 8 + 0.001831 Nicotinamide adenine dinucleotide + 0.000447 Nicotinamide adenine dinucleotide phosphate + 0.185265 L-Phenylalanine + 0.221055 L-Proline + 0.000223 Pyridoxal 5'-phosphate + 0.000223 Riboflavin C17H20N4O6 + 0.215792 L-Serine + 0.004338 Sulfate + 0.000223 5,6,7,8-Tetrahydrofolate + 0.000223 Thiamine diphosphate + 0.253687 L-Threonine + 0.056843 L-Tryptophan + 0.137896 L-Tyrosine + 0.1 Undecaprenyl-diphospho-N-acetylmuramoyl-(N-acetylglucosamine)-L-ala-D-glu-meso-2,6-diaminopimeloyl-D-ala-D-ala + 0.144104 UTP + 0.423162 L-Valine + 0.000341 Zinc => 53.95 ADP + 53.95 H+ + 53.9457 Phosphate + 0.773903 Diphosphate